Amino sugar and nucleotide sugar metabolism in Wolbachia endosymbiont of Onchocerca ochengi
Subsystem of Path2Models BMID000000142539, a genome-scale metabolic model of Wolbachia endosymbiont of Onchocerca ochengi. It holds 3 reactions and 2 genes.
The model assigns no subsystems; reactions are grouped by the KEGG pathway of their KEGG reaction, so a group may be only a fragment of its pathway. Arrows are two-way because the pipeline did not curate directions.

- UDP-N-acetyl-alpha-D-glucosamine(2-) + phosphoenolpyruvate <=> UDP-N-acetyl-3-O-(1-carboxylatovinyl)-alpha-D-glucosamine + phosphate in the intracellular. Phosphoenolpyruvate:UDP-N-acetyl-D-glucosamine 1-carboxyvinyl-transferase (EC 2.5.1.7), encoded by wOo_03240. KEGG R00660.
- H(+) + NADH(2-) + UDP-N-acetyl-3-O-(1-carboxylatovinyl)-alpha-D-glucosamine <=> UDP-N-acetyl-alpha-D-muramate + NAD(+) in the intracellular. UDP-N-acetylmuramate:NADP+ oxidoreductase (EC 1.1.1.158), encoded by wOo_06610. KEGG R03191.
- H(+) + UDP-N-acetyl-3-O-(1-carboxylatovinyl)-alpha-D-glucosamine + NADPH <=> NADP(+) + UDP-N-acetyl-alpha-D-muramate in the intracellular. UDP-N-acetylmuramate:NADP+ oxidoreductase (EC 1.1.1.158), encoded by wOo_06610. KEGG R03192.